A KEGG organism pathway
Organism: Wolbachia endosymbiont strain TRS of Brugia malayi (Prokaryotes > Bacteria > Alphaproteobacteria > Wolbachia)
Derived from the reference map by orthology, which does not show that the pathway is active here.

## Reaction sequence 1 (genes listed for only part of it)
1) D-Fructose 6-phosphate => D-Glucosamine 6-phosphate. L-Glutamine + D-Fructose 6-phosphate <=> L-Glutamate + D-Glucosamine 6-phosphate (R00768, EC 2.6.1.16). Catalysed by glutamine---fructose-6-phosphate transaminase (isomerizing): Wbm0223.
2) D-Glucosamine 6-phosphate <=> alpha-D-Glucosamine 1-phosphate. Reaction R02060. No gene is listed for this step.
3) alpha-D-Glucosamine 1-phosphate => N-Acetyl-alpha-D-glucosamine 1-phosphate. Acetyl-CoA + alpha-D-Glucosamine 1-phosphate <=> CoA + N-Acetyl-alpha-D-glucosamine 1-phosphate (R05332, EC 2.3.1.157). Catalysed by bifunctional UDP-N-acetylglucosamine pyrophosphorylase / glucosamine-1-phosphate N-acetyltransferase: Wbm0088.
4) N-Acetyl-alpha-D-glucosamine 1-phosphate => UDP-N-acetyl-alpha-D-glucosamine. UTP + N-Acetyl-alpha-D-glucosamine 1-phosphate <=> Diphosphate + UDP-N-acetyl-alpha-D-glucosamine (R00416, EC 2.7.7.23). Catalysed by bifunctional UDP-N-acetylglucosamine pyrophosphorylase / glucosamine-1-phosphate N-acetyltransferase: Wbm0088.
5) UDP-N-acetyl-alpha-D-glucosamine => UDP-N-acetyl-3-(1-carboxyvinyl)-D-glucosamine. Phosphoenolpyruvate + UDP-N-acetyl-alpha-D-glucosamine <=> UDP-N-acetyl-3-(1-carboxyvinyl)-D-glucosamine + Orthophosphate (R00660, EC 2.5.1.7). Catalysed by UDP-N-acetylglucosamine 1-carboxyvinyltransferase: Wbm0740.
6) UDP-N-acetyl-3-(1-carboxyvinyl)-D-glucosamine => UDP-N-acetylmuramate. UDP-N-acetylmuramate + NAD+ <=> UDP-N-acetyl-3-(1-carboxyvinyl)-D-glucosamine + NADH + H+ (R03191, EC 1.3.1.98). Catalysed by UDP-N-acetylmuramate dehydrogenase: Wbm0778. Alternatively: UDP-N-acetylmuramate + NADP+ <=> UDP-N-acetyl-3-(1-carboxyvinyl)-D-glucosamine + NADPH + H+ (R03192, EC 1.3.1.98). Catalysed by UDP-N-acetylmuramate dehydrogenase: Wbm0778.

## Further reactions
  D-Mannose 6-phosphate <=> D-Mannose 1-phosphate (R01818, EC 5.4.2.8). Catalysed by phosphomannomutase: Wbm0480.

Name of this pathway: Amino sugar and nucleotide sugar metabolism - Wolbachia endosymbiont strain TRS of Brugia malayi
KEGG pathway wbm00520
Class: Metabolism > Glycan biosynthesis and metabolism
